tetrahydrofolate biosynthesis in an organism or community that the file does not name
Subsystem of L_acidophilus_NCFM (cumbof/muODE), a genome-scale metabolic model of an organism or community that the file does not name. It holds 10 reactions and 3 genes.

reaction | equation | compartment | EC | gene rule | PMID
10-Formyltetrahydrofolate:L-glutamate ligase (ADP-forming) | ATP + L-Glutamate + 10-Formyltetrahydrofolate => Phosphate + H+ + ADP + 10-Formyl-THF-L-glutamate | cytosol | 6.3.2.12 | NC_006814_3_757 | -
2-amino-4-hydroxy-6-hydroxymethyl-7,8-dihydropteridine:4-aminobenzoate 2-amino-4-hydroxydihydropteridine-6-methenyltransferase | ABEE + 6-hydroxymethyl dihydropterin => H2O + Dihydropteroate | cytosol | 2.5.1.15 | - | -
7,8-dihydropteroate:L-glutamate ligase (ADP-forming) | ATP + L-Glutamate + Dihydropteroate => Phosphate + H+ + ADP + Dihydrofolate | cytosol | 6.3.2.12 | NC_006814_3_757 | -
5,6,7,8-Tetrahydrofolate:NAD+ oxidoreductase | NAD + Tetrahydrofolate <=> H+ + NADH + Dihydrofolate | cytosol | 1.5.1.3 | NC_006814_3_579 or NC_006814_3_861 | -
5,6,7,8-Tetrahydrofolate:NADP+ oxidoreductase | NADP + Tetrahydrofolate <=> H+ + NADPH + Dihydrofolate | cytosol | 1.5.1.3 | NC_006814_3_579 or NC_006814_3_861 | -
Dihydrofolate:NAD+ oxidoreductase | NAD + Dihydrofolate <=> H+ + NADH + Folate | cytosol | 1.5.1.3 | NC_006814_3_579 or NC_006814_3_861 | -
Dihydrofolate:NADP+ oxidoreductase | H+ + NADPH + Folate => NADP + Dihydrofolate | cytosol | 1.5.1.3 | NC_006814_3_579 or NC_006814_3_861 | -
5,6,7,8-tetrahydrofolate:NADP+ oxidoreductase | 2 H+ + 2 NADPH + Folate => 2 NADP + Tetrahydrofolate | cytosol | 1.5.1.3 | NC_006814_3_579 or NC_006814_3_861 | -
5,6,7,8-Tetrahydrofolate:NAD+ oxidoreductase | 2 H+ + 2 NADH + Folate => 2 NAD + Tetrahydrofolate | cytosol | 1.5.1.3 | NC_006814_3_579 or NC_006814_3_861 | -
2-amino-4-hydroxy-6-hydroxymethyl-7,8-dihydropteridine-diphosphate:4-aminobenzoate 2-amino-4-hydroxydihydropteridine-6-methenyltransferase | ABEE + 2-Amino-4-hydroxy-6-hydroxymethyl-7-8-dihydropteridinediphosphate => PPi + H+ + Dihydropteroate | cytosol | 2.5.1.15 | - | -

Genes: NC_006814_3_579, NC_006814_3_861, NC_006814_3_757